Porphyrin metabolism - Cobetia sp. cqz5-12
KEGG pathway cobc00860
Organism: Cobetia sp. cqz5-12 (Prokaryotes > Bacteria > other Gammaproteobacteria > Cobetia)
Derived from the reference map by orthology, which does not show that the pathway is active here.
Only part of this genome's gene assignments is listed here.
Class: Metabolism > Metabolism of cofactors and vitamins

Heme biosynthesis, plants and bacteria, glutamate => heme (module M00121, complete in this genome):
(1) L-Glutamate => L-Glutamyl-tRNA(Glu). tRNA(Glu) + L-Glutamate + ATP <=> L-Glutamyl-tRNA(Glu) + Diphosphate + AMP (R05578, EC 6.1.1.17). Catalysed by glutamyl-tRNA synthetase: F8A90_02485.
(2) L-Glutamyl-tRNA(Glu) => (S)-4-Amino-5-oxopentanoate. L-Glutamyl-tRNA(Glu) + NADPH + H+ <=> (S)-4-Amino-5-oxopentanoate + tRNA(Glu) + NADP+ (R04109, EC 1.2.1.70). Catalysed by glutamyl-tRNA reductase: F8A90_03240.
(3) (S)-4-Amino-5-oxopentanoate => 5-Aminolevulinate. 5-Aminolevulinate <=> (S)-4-Amino-5-oxopentanoate (R02272, EC 5.4.3.8). Catalysed by glutamate-1-semialdehyde 2,1-aminomutase: hemL (F8A90_17410).
(4) 5-Aminolevulinate => Porphobilinogen. 2 5-Aminolevulinate <=> Porphobilinogen + 2 H2O (R00036, EC 4.2.1.24). Catalysed by porphobilinogen synthase: hemB (F8A90_15585).
(5) Porphobilinogen => Hydroxymethylbilane. 4 Porphobilinogen + H2O <=> Hydroxymethylbilane + 4 Ammonia (R00084, EC 2.5.1.61). Catalysed by hydroxymethylbilane synthase: hemC (F8A90_00565).
(6) Hydroxymethylbilane => Uroporphyrinogen III. Hydroxymethylbilane <=> Uroporphyrinogen III + H2O (R03165, EC 4.2.1.75). Catalysed by uroporphyrinogen-III synthase: F8A90_00570.
(7) Uroporphyrinogen III => Coproporphyrinogen III. Uroporphyrinogen III <=> Coproporphyrinogen III + 4 CO2 (R03197, EC 4.1.1.37). Catalysed by uroporphyrinogen decarboxylase: hemE (F8A90_00270).
(8) Coproporphyrinogen III => Protoporphyrinogen IX. Coproporphyrinogen III + Oxygen <=> Protoporphyrinogen IX + 2 CO2 + 2 H2O (R03220, EC 1.3.3.3). Catalysed by coproporphyrinogen III oxidase: hemF (F8A90_14695).
(9) Protoporphyrinogen IX => Protoporphyrin. Protoporphyrinogen IX + 3 Acceptor <=> Protoporphyrin + 3 Reduced acceptor (R12605, EC 1.3.99.-). Catalysed by protoporphyrinogen IX oxidase: hemJ (F8A90_17400).
(10) Protoporphyrin => Heme. Protoporphyrin + Fe2+ <=> Heme + 2 H+ (R00310, EC 4.98.1.1). Catalysed by protoporphyrin/coproporphyrin ferrochelatase: F8A90_01640.

Siroheme biosynthesis, glutamyl-tRNA => siroheme (module M00846, complete in this genome):
(1) L-Glutamyl-tRNA(Glu) => (S)-4-Amino-5-oxopentanoate. Reaction R04109 (F8A90_03240), as in step 2 of module M00121.
(2) (S)-4-Amino-5-oxopentanoate => 5-Aminolevulinate. Reaction R02272 (hemL), as in step 3 of module M00121.
(3) 5-Aminolevulinate => Porphobilinogen. Reaction R00036 (hemB), as in step 4 of module M00121.
(4) Porphobilinogen => Hydroxymethylbilane. Reaction R00084 (hemC), as in step 5 of module M00121.
(5) Hydroxymethylbilane => Uroporphyrinogen III. Reaction R03165 (F8A90_00570), as in step 6 of module M00121.
(6) Uroporphyrinogen III => Precorrin 2. 2 S-Adenosyl-L-methionine + Uroporphyrinogen III <=> 2 S-Adenosyl-L-homocysteine + Precorrin 2 (R03194, EC 2.1.1.107). Catalysed by uroporphyrin-III C-methyltransferase / precorrin-2 dehydrogenase / sirohydrochlorin ferrochelatase: cobA (F8A90_03900); uroporphyrin-III C-methyltransferase: cobA (F8A90_15060); uroporphyrin-III C-methyltransferase: F8A90_00575.
(7) Precorrin 2 => Sirohydrochlorin. Precorrin 2 + NAD+ <=> Sirohydrochlorin + NADH + H+ (R03947, EC 1.3.1.76). Catalysed by uroporphyrin-III C-methyltransferase / precorrin-2 dehydrogenase / sirohydrochlorin ferrochelatase: cobA.
(8) Sirohydrochlorin => Siroheme. Siroheme + 2 H+ <=> Fe2+ + Sirohydrochlorin (R02864, EC 4.99.1.4). Catalysed by uroporphyrin-III C-methyltransferase / precorrin-2 dehydrogenase / sirohydrochlorin ferrochelatase: cobA.

Further reactions:
Sirohydrochlorin => Cobalt-sirohydrochlorin. Sirohydrochlorin + Cobalt ion <=> Cobalt-sirohydrochlorin + 2 H+ (R05807, EC 4.99.1.3). Catalysed by sirohydrochlorin cobaltochelatase: F8A90_16505.
Hydrogenobyrinate a,c diamide => Cob(II)yrinate a,c diamide. Hydrogenobyrinate a,c diamide + Cobalt ion + ATP + H2O <=> Cob(II)yrinate a,c diamide + Orthophosphate + ADP + H+ (R05227, EC 6.6.1.2). Catalysed by cobaltochelatase CobS: F8A90_12795; cobaltochelatase CobT: F8A90_12800.
Cob(II)yrinate a,c diamide => Adenosyl cobyrinate a,c diamide. 2 ATP + 2 Cob(II)yrinate a,c diamide + [Reduced NADPH---hemoprotein reductase] <=> 2 Triphosphate + 2 Adenosyl cobyrinate a,c diamide + [Oxidized NADPH---hemoprotein reductase] (R12184, EC 2.5.1.17). Catalysed by cob(I)alamin adenosyltransferase: cobO (F8A90_03860).
Coproporphyrin III => Fe-coproporphyrin III. Fe-coproporphyrin III + 2 H+ <=> Coproporphyrin III + Fe2+ (R11329, EC 4.99.1.9). Catalysed by protoporphyrin/coproporphyrin ferrochelatase: F8A90_01640.
Cob(I)yrinate a,c diamide => Adenosyl cobyrinate a,c diamide. Cob(I)yrinate a,c diamide + ATP <=> Adenosyl cobyrinate a,c diamide + Triphosphate (R05220, EC 2.5.1.17). Catalysed by cob(I)alamin adenosyltransferase: cobO.
Uroporphyrinogen I => Coproporphyrinogen I. Uroporphyrinogen I <=> Coproporphyrinogen I + 4 CO2 (R04972, EC 4.1.1.37). Catalysed by uroporphyrinogen decarboxylase: hemE.
Fe2+ => Fe3+. Oxygen + 4 Fe2+ + 4 H+ <=> 4 Fe3+ + 2 H2O (R00078, EC 1.16.3.1). Catalysed by bacterioferritin: bfr (F8A90_01420).
Heme => Heme O. Heme + H2O + trans,trans-Farnesyl diphosphate <=> Heme O + Diphosphate (R07411, EC 2.5.1.141). Catalysed by heme o synthase: cyoE (F8A90_02190).
Heme O => Heme A. Heme O + H2O + 2 Acceptor <=> Heme A + 2 Reduced acceptor (R07412, EC 1.17.99.9). Catalysed by heme a synthase: F8A90_04795.
Cob(I)alamin => Cobamide coenzyme. ATP + Cob(I)alamin <=> Triphosphate + Cobamide coenzyme (R01492, EC 2.5.1.17). Catalysed by cob(I)alamin adenosyltransferase: cobO.
Cobinamide => Adenosyl cobinamide. ATP + Cobinamide <=> Triphosphate + Adenosyl cobinamide (R07268, EC 2.5.1.17). Catalysed by cob(I)alamin adenosyltransferase: cobO.

Modules complete in this genome:
Heme biosynthesis, plants and bacteria, glutamate => heme (M00121)
Siroheme biosynthesis, glutamyl-tRNA => siroheme (M00846)
